pyruvate fermentation to acetate IV in an organism or community that the file does not name
Subsystem of output_orthofinder_from_sf301 (PaulineGHG/aucomana), a genome-scale metabolic model of an organism or community that the file does not name. It holds 3 reactions and 7 genes.

- ATP + acetate ⇌ ADP + acetyl phosphate in the cytosol. acetate kinase, encoded by EcHS_A2446.
- phosphate + acetyl-CoA ⇌ acetyl phosphate + coenzyme A in the cytosol. phosphotransacetylase, encoded by EcHS_A2447.
- formate + acetyl-CoA ⇌ pyruvate + coenzyme A in the cytosol. probable formate acetyltransferase 3, encoded by (EcHS_A1009) or (EcHS_A2736) or (EcHS_A0881) or (EcHS_A3302) or (EcHS_A4185).

Genes: EcHS_A2446, EcHS_A2447, EcHS_A1009, EcHS_A2736, EcHS_A0881, EcHS_A3302, EcHS_A4185